Pathway: Biosynthesis of various alkaloids - Sphingobium sp. RAC03
KEGG pathway sphr00996
Organism: Sphingobium sp. RAC03 (Prokaryotes > Bacteria > Alphaproteobacteria > Sphingobium)
Genes are placed on KEGG's reference pathway by orthology. The organism may not use every step.
Class: Metabolism > Biosynthesis of other secondary metabolites

[Reactions]
  Feruloyl-CoA => 4-Hydroxy-3-methoxyphenyl-beta-hydroxypropanoyl-CoA. Feruloyl-CoA + H2O <=> 4-Hydroxy-3-methoxyphenyl-beta-hydroxypropanoyl-CoA (R05772, EC 4.1.2.61). Catalysed by feruloyl-CoA hydratase/lyase: BSY17_3548.
  4-Hydroxy-3-methoxyphenyl-beta-hydroxypropanoyl-CoA <=> 4-Hydroxy-3-methoxy-benzaldehyde + Acetyl-CoA (R05773, EC 4.1.2.61). Catalysed by feruloyl-CoA hydratase/lyase: BSY17_3548.
